One subsystem of AGORA2 Escherichia coli KTE113, a genome-scale metabolic model of Escherichia coli KTE113, version 2.01: 22 reactions and 26 genes.

- N2-Acetyl-L-aminoadipyl-delta-phosphate + Nicotinamide adenine dinucleotide phosphate - reduced -> N2-Acetyl-L-aminoadipate semialdehyde + Nicotinamide adenine dinucleotide phosphate + hydrogenphosphate in the cytosol. Lysine biosynthesis AAA pathway 2/AcetylCoA to Lysine, encoded by WP_000799949.1 or WIE_RS04680 or WP_001289178.1.
- Water + Lysopine + Nicotinamide adenine dinucleotide phosphate <-> proton + L-lysine + Nicotinamide adenine dinucleotide phosphate - reduced + Pyruvate in the cytosol. N2-(D-1-carboxylethyl)-L-lysine:NADP+ oxidoreductase (L-lysine-forming), encoded by WIE_RS20015 or WP_001298540.1.
- Carbamoyl phosphate + L-lysine <-> proton + Homocitrulline + hydrogenphosphate in the cytosol. Formation of Homocitrulline, encoded by WP_001608927.1.
- L-lysine <-> (3S)-3,6-Diaminohexanoate in the cytosol. Lysine 2,3-aminomutase (EC 5.4.3.2), encoded by WIE_RS00905.
- proton + L-lysine -> 1,5-Diaminopentane + Carbon dioxide in the cytosol. lysine decarboxylase (EC 4.1.1.18), encoded by (WP_000978629.1 or WP_001295380.1) or WIE_RS00985 or WIE_RS20990.
- 1,5-Diaminopentane + 2-Oxoglutarate -> L-glutamate + Water + proton + Piperideine in the cytosol. Cadaverine aminotranferase, no gene assigned.
- 5-Aminopentanoate + 2-Oxoglutarate <-> L-glutamate + 5-Oxopentanoate in the cytosol. 5-aminopentanoate:2-oxoglutarate aminotransferase (EC 2.6.1.48), no gene assigned.
- 2-Oxoglutarate + N-Succinyl-LL-2,6-diaminoheptanedioate <-> L-glutamate + N-Succinyl-2-L-amino-6-oxoheptanedioate in the cytosol. succinyldiaminopimelate transaminase (EC 2.6.1.17), encoded by 1169377.3.3834_8.peg.
- Water + Nicotinamide adenine dinucleotide + 5-Oxopentanoate <-> Glutarate + 2 proton + Nicotinamide adenine dinucleotide - reduced in the cytosol. glutarate-semialdehyde:NAD+ oxidoreductase (EC 1.2.1.20), no gene assigned.
- ATP + Coenzyme A + Glutarate -> ADP + glutaryl-CoA(5-) + hydrogenphosphate in the cytosol. glutaryl-CoA synthetase (EC 6.2.1.6), no gene assigned.
- 2 Water + Nicotinamide adenine dinucleotide + Piperideine -> 5-Aminopentanoate + proton + Nicotinamide adenine dinucleotide - reduced in the cytosol. Piperideine dehydrogenase (EC 1.5.1), no gene assigned.
- L-lysine <-> D-lysine in the cytosol. Lysine racemase, encoded by WIE_RS10190 or WIE_RS02490.
- D-lysine <-> 2,5-Diaminohexanoate in the cytosol. D-2,6-Diaminohexanoic acid 5,6-aminomutase, encoded by WP_000045295.1.
- L-Aspartate 4-semialdehyde + Pyruvate <-> 4-hydroxy-tetrahydrodipicolinate + Water + proton in the cytosol. 4-hydroxy-tetrahydrodipicolinate synthase, encoded by 1169377.3.2880.peg or 1169377.3.993.peg.
- 4-hydroxy-tetrahydrodipicolinate + proton + Nicotinamide adenine dinucleotide - reduced <-> Water + Nicotinamide adenine dinucleotide + 2,3,4,5-Tetrahydrodipicolinate in the cytosol. 4-hydroxy-tetrahydrodipicolinate reductase, encoded by 1169377.3.305.peg.
- Water + Succinyl-CoA + 2,3,4,5-Tetrahydrodipicolinate -> Coenzyme A + N-Succinyl-2-L-amino-6-oxoheptanedioate in the cytosol. tetrahydrodipicolinate succinylase (EC 2.3.1.117), encoded by 1169377.3.450.peg.
- Water + N6-Acetyl-LL-2,6-diaminoheptanedioate <-> LL-2,6-Diaminoheptanedioate + Acetate in the cytosol. N-acetyl-L,L-diaminopimelate deacetylase (EC 3.5.1.47), encoded by 1169377.3.4320_17.peg.
- LL-2,6-Diaminoheptanedioate <-> meso-2,6-Diaminoheptanedioate in the cytosol. diaminopimelate epimerase (EC 5.1.1.7), encoded by WIE_RS02765 or WP_001160648.1.
- meso-2,6-Diaminoheptanedioate + proton -> Carbon dioxide + L-lysine in the cytosol. diaminopimelate decarboxylase (EC 4.1.1.20), encoded by 1169377.3.2578_21.peg or 1169377.3.4335_22.peg.
- S-Adenosyl-L-methionine + Peptidyl-L-lysine -> Protein N6-Methyl-L-Lysine + S-Adenosyl-L-homocysteine in the cytosol. HMR 6975 (EC 2.1.1.43), encoded by WIE_RS10715.
- Protein N6-Methyl-L-Lysine + S-Adenosyl-L-methionine -> Protein N6,N6-dimethyl-L-lysine + S-Adenosyl-L-homocysteine in the cytosol. S-Adenosyl-L-Methionine:Cytochrome-C-L-Lysine N6-Methyltransferase (EC 2.1.1.43), encoded by WIE_RS10715.
- Water + N-Succinyl-LL-2,6-diaminoheptanedioate -> LL-2,6-Diaminoheptanedioate + Succinate in the cytosol. succinyl-diaminopimelate desuccinylase (EC 3.5.1.18), encoded by 1169377.3.2873.peg.

Subsystem: Lysine metabolism